One subsystem of S10_minglc_871_04-11-2021 (andreas-wagner-uzh/community-assembly-2022), a genome-scale metabolic model of an organism or community that the file does not name: 4 reactions.
The model file names no subsystems; reactions are grouped by the subsystem or pathway that their identifiers have in BiGG, VMH, KEGG or MetaCyc, so a group may be only a fragment of its pathway.

1. D-Mannitol:NADP+ 2-oxidoreductase
   NADP + mnl ⇌ NADPH + H+ + fru  (cytosol)

2. D-Mannose ketol-isomerase
   man ⇌ fru  (cytosol)

3. D-Fructose 1-phosphate D-glyceraldehyde-3-phosphate-lyase
   D-fructose-1-phosphate ⇌ Glycerone-phosphate + glyald  (cytosol)

4. L-Rhamnofuranose:NAD+ 1-oxidoreductase
   NAD + L-Rhamnofuranose ⇌ NADH + H+ + L-Rhamno-1,4-lactone  (cytosol)

Subsystem: Fructose and mannose metabolism